Peptidoglycan biosynthesis in Kurthia senegalensis
Subsystem of 1033740.3 (emmamglass/ProbioticsAndWomensHealth), a genome-scale metabolic model of Kurthia senegalensis. It holds 7 reactions and 9 genes.
The model file names no subsystems; reactions are grouped by the subsystem or pathway that their identifiers have in BiGG, VMH, KEGG or MetaCyc, so a group may be only a fragment of its pathway.
The model names genes by KEGG entries, such as kur:ASO14_2324. These are probably homologs, not this organism's own genes.

1. Udp-N-Acetylmuramoyl-L-Alanyl-D-Glutamate:L-Lysine Gamma-Ligase (Adp-Forming), EC 6.3.2.7
   L-Lysine + UDP-N-acetylmuramoyl-L-alanyl-D-glutamate + ATP -> UDP-N-acetylmuramoyl-L-alanyl-D-glutamyl-L-lysine + ADP + Phosphate + H+  (cytosol)
   Genes: kur:ASO14_2324

2. Udp-N-Acetylmuramoyl-L-Alanyl-D-Glutamyl-L-Lysine:Alanyl-D-Alanine Ligase (Adp-Forming), EC 6.3.2.10
   ATP + Ala-Ala + UDP-N-acetylmuramoyl-L-alanyl-D-glutamyl-L-lysine <-> UDP-N-acetylmuramoyl-L-alanyl-D-glutamyl-L-lysyl-D-alanyl-D-alanine + ADP + Phosphate + H+  (cytosol)
   Genes: slac:SKTS_14590 or rst:ATY39_12620

3. Undecaprenyl-diphosphate phosphohydrolase, EC 3.6.1.27
   Bactoprenyl diphosphate + H2O -> Undecaprenylphosphate + Phosphate + 2 H+  (cytosol)
   Genes: kur:ASO14_252 or rst:ATY39_16165 or kzo:NCTC404_02242

4. Udpmurac(Oyl-L-Ala-D-Gamma-Glu-L-Lys-D-Ala-D-Ala):Undecaprenyl-Phosphate Phospho-N-Acetylmuramoyl-Pentapeptide-Transferase, EC 2.7.8.13
   UDPMurAc(oyl-L-Ala-D-gamma-Glu-L-Lys-D-Ala-D-Ala) + Undecaprenylphosphate <-> MurAc(oyl-L-Ala-D-gamma-Glu-L-Lys-D-Ala-D-Ala)-diphospho- undecaprenol + UMP  (cytosol)
   Genes: rst:ATY39_02195

5. Udp-N-Acetylmuramoyl-L-Alanyl-Gamma-D-Glutamyl-Meso-2,6-Diaminopimeloyl-D-Alanyl-D-Alanine:Undecaprenyl-Phosphate Phospho-N-Acetylmuramoyl-Pentapeptide-Transferase, EC 2.7.8.13
   Undecaprenylphosphate + UDP-N-acetylmuramoyl-L-alanyl-D-glutamyl-6-carboxy-L-lysyl-D-alanyl- D-alanine <-> UMP + Undecaprenyl-diphospho-N-acetylmuramoyl-L-alanyl-D-glutamyl-meso-2-6-diaminopimeloyl-D-alanyl-D-alanine  (cytosol)
   Genes: rst:ATY39_02195

6. Udp-N-Acetyl-D-Glucosamine:Undecaprenyl-Diphospho-N-Acetylmuramoyl-L-Alanyl-Gamma-D-Glutamyl-Meso-2,6-Diaminopimeloyl-D-Alanyl-D-Alanine 4-Beta-N-Acetylglucosaminlytransferase, EC 2.4.1.227
   Undecaprenyl-diphospho-N-acetylmuramoyl-L-alanyl-D-glutamyl-meso-2-6-diaminopimeloyl-D-alanyl-D-alanine + UDP-N-acetylglucosamine <-> Undecaprenyl-diphospho-N-acetylmuramoyl--N-acetylglucosamine-L-ala-D-glu-meso-2-6-diaminopimeloyl-D-ala-D-ala + UDP  (cytosol)
   Genes: kur:ASO14_1817 or lxy:O159_16300

7. Udp-N-Acetyl-D-Glucosamine:N-Acetyl-Alpha-D-Muramyl(Oyl-L-Ala-Gamma-D-Glu-L-Lys-D-Ala-D-Ala)-Diphosphoundecaprenol 4-Beta-N-Acetylglucosaminlytransferase, EC 2.4.1.227
   MurAc(oyl-L-Ala-D-gamma-Glu-L-Lys-D-Ala-D-Ala)-diphospho- undecaprenol + UDP-N-acetylglucosamine <-> Undecaprenyl-diphospho-N-acetylmuramoyl-(N-acetylglucosamine)-L-alanyl-gamma-D-glutamyl-L-lysyl-D-alanyl-D-alanine + UDP  (cytosol)
   Genes: kur:ASO14_1817 or lxy:O159_16300